Path2Models BMID000000140406: Zeatin biosynthesis
Organism: Micavibrio aeruginosavorus (strain ARL-13)
1 reaction and 1 gene.
The model assigns no subsystems; reactions are grouped by the KEGG pathway of their KEGG reaction, so a group may be only a fragment of its pathway. Arrows are two-way because the pipeline did not curate directions.

- Dimethylallyl diphosphate + polynucleotide ⇌ diphosphate(3-) + tRNA containing 6-isopentenyladenosine in the intracellular. delta2-isopentenyl-diphosphate:tRNA isopentenyltransferase (EC 2.5.1.75, 2.5.1.8), encoded by MICA_399.